# Cardiolipin Biosynthesis CL(18:0/18:1(9Z)/18:3(9Z,12Z,15Z)/20:4(5Z,8Z,11Z,14Z)) (SMP0099139, PW100162)

Organism: Drosophila melanogaster
Category: Metabolite Pathway / Metabolic

## Description
Cardiolipin (CL) is an important component of the inner mitochondrial membrane where it constitutes about 20% of the total lipid composition. It is essential for the optimal function of numerous enzymes that are involved in mitochondrial energy metabolism (Wikipedia). Cardiolipin biosynthesis occurs mainly in the mitochondria, but there also exists an alternative synthesis route for CDP-diacylglycerol that takes place in the endoplasmic reticulum. This second route may supplement this pathway. All membrane-localized enzymes are coloured dark green in the image. First, dihydroxyacetone phosphate (or glycerone phosphate) from glycolysis is used by the cytosolic enzyme glycerol-3-phosphate dehydrogenase [NAD(+)] to synthesize sn-glycerol 3-phosphate. Second, the mitochondrial outer membrane enzyme glycerol-3-phosphate acyltransferase esterifies an acyl-group to the sn-1 position of sn-glycerol 3-phosphate to form 1-acyl-sn-glycerol 3-phosphate (lysophosphatidic acid or LPA). Third, the enzyme 1-acyl-sn-glycerol-3-phosphate acyltransferase converts LPA into phosphatidic acid (PA or 1,2-diacyl-sn-glycerol 3-phosphate) by esterifying an acyl-group to the sn-2 position of the glycerol backbone. PA is then transferred to the inner mitochondrial membrane to continue cardiolipin synthesis. Fourth, magnesium-dependent phosphatidate cytidylyltransferase catalyzes the conversion of PA into CDP-diacylglycerol. Fifth, CDP-diacylglycerol--glycerol-3-phosphate 3-phosphatidyltransferase synthesizes phosphatidylglycerophosphate (PGP). Sixth, phosphatidylglycerophosphatase and protein-tyrosine phosphatase dephosphorylates PGP to form phosphatidylglycerol (PG). Last, cardiolipin synthase catalyzes the synthesis of cardiolipin by transferring a phosphatidyl group from a second CDP-diacylglycerol to PG. It requires a divalent metal cation cofactor.

## Proteins
Phosphatidate cytidylyltransferase (CdsA-RA, B6IDT4); BcDNA.GH07066 (mino, Q9Y137); 1-acyl-sn-glycerol-3-phosphate acyltransferase (Agpat1, Q9VYJ4); Glycerol-3-phosphate dehydrogenase [NAD(+)], cytoplasmic (Gpdh, Q9VML0); CDP-diacylglycerol--glycerol-3-phosphate 3-phosphatidyltransferase (PL D, Q9VE36); Phosphatidylglycerophosphatase and protein-tyrosine phosphatase 1 (PTPMT1, Q9VCI6); Probable cardiolipin synthase (CMP-forming) (CLS, Q9VBN4)

## Metabolites
CDP-DG(18:0/18:1(9Z)); CDP-DG(18:3(9Z,12Z,15Z)/20:4(5Z,8Z,11Z,14Z)); CL(18:0/18:1(9Z)/18:3(9Z,12Z,15Z)/20:4(5Z,8Z,11Z,14Z)); Coenzyme A; Cytidine monophosphate; Cytidine triphosphate; Dihydroxyacetone phosphate; Glycerol 3-phosphate; Hydrogen Ion; LPA(18:0/0:0); NAD; NADH; Oleoyl-CoA; PA(18:0/18:1(9Z)); PG(18:0/18:1(9Z)); PGP(18:0/18:1(9Z)); Phosphate; Pyrophosphate; Stearoyl-CoA; Water

## Reactions and transport
1. NADH + Dihydroxyacetone phosphate + Hydrogen Ion => NAD + Glycerol 3-phosphate; catalysed by Glycerol-3-phosphate dehydrogenase [NAD(+)], cytoplasmic (Gpdh)
2. Stearoyl-CoA + Glycerol 3-phosphate => Coenzyme A + LPA(18:0/0:0); catalysed by BcDNA.GH07066 (mino)
3. LPA(18:0/0:0) + Oleoyl-CoA => Coenzyme A + PA(18:0/18:1(9Z)); catalysed by 1-acyl-sn-glycerol-3-phosphate acyltransferase (Agpat1)
4. Transport: PA(18:0/18:1(9Z)) [Mitochondrial Outer Membrane] => PA(18:0/18:1(9Z)) [Mitochondrial Inner Membrane]
5. Cytidine triphosphate + PA(18:0/18:1(9Z)) => CDP-DG(18:0/18:1(9Z)) + Pyrophosphate; catalysed by Phosphatidate cytidylyltransferase (CdsA-RA); EC 2.7.7.41
6. CDP-DG(18:0/18:1(9Z)) + Glycerol 3-phosphate => Cytidine monophosphate + PGP(18:0/18:1(9Z)); catalysed by CDP-diacylglycerol--glycerol-3-phosphate 3-phosphatidyltransferase (PL D); EC 2.7.8.5
7. Water + PGP(18:0/18:1(9Z)) => PG(18:0/18:1(9Z)) + Phosphate; catalysed by Phosphatidylglycerophosphatase and protein-tyrosine phosphatase 1 (PTPMT1)
8. PG(18:0/18:1(9Z)) + CDP-DG(18:3(9Z,12Z,15Z)/20:4(5Z,8Z,11Z,14Z)) => Cytidine monophosphate + CL(18:0/18:1(9Z)/18:3(9Z,12Z,15Z)/20:4(5Z,8Z,11Z,14Z)); catalysed by Probable cardiolipin synthase (CMP-forming) (CLS)

## Linked pathways
Glycolysis via Dihydroxyacetone phosphate

## References
PMID 21676256, PMID 22409430, PMID 21985965, PMID 10731132, PMID 12537568, PMID 12537572